rm_A_aegypti (natJimenez/eukaryo_methods): Glycine, serine and threonine metabolism
Organism: an organism or community that the file does not name
20 reactions and 49 genes.
The model file names no subsystems; reactions are grouped by the subsystem or pathway that their identifiers have in BiGG, VMH, KEGG or MetaCyc, so a group may be only a fragment of its pathway.

reaction | equation | compartment | EC | gene rule | PMID
MNXR102527: 3-phosphoglycerate dehydrogenase;D-3-phosphoglycerate dehydrogenase | 3-phospho-D-glycerate + NAD+ ⇌ 3-phosphooxypyruvate + NADH + H+ | system | 1.1.1.95 | XP_001650713.1 | -
MNXR162393: phosphoserine transaminase;phosphoserine aminotransferase;3-phosphoserine aminotransferase | 2-oxoglutarate + O-phospho-L-serine ⇌ 3-phosphooxypyruvate + L-glutamate | system | 2.6.1.52 | XP_001662710.2 | -
MNXR115763: choline dehydrogenase;choline monooxygenase | an oxidized electron carrier + choline ⇌ betaine aldehyde + A(H2) | system | 1.1.99.1 | XP_001648300.1 or XP_001648302.1 or XP_001659813.2 or XP_001661923.2 or XP_021710647.1 or XP_021710648.1 or XP_021710649.1 or XP_021710650.1 or XP_021710651.1 or XP_021710652.1 | -
MNXR96237: betaine aldehyde dehydrogenase | betaine aldehyde + NAD+ + H2O ⇌ glycine betaine + NADH + 2 H+ | system | 1.2.1.8 | XP_001655664.1 or XP_021706268.1 or XP_021706274.1 or XP_021712728.1 | -
MNXR162386: 3-phospho-L-serine phosphatase;3-phosphoserine phosphatase;L-3-phosphoserine phosphatase | O-phospho-L-serine + H2O → phosphate + L-serine | system | 3.1.3.3 | XP_021695477.1 | -
MNXR115952: serine hydroxymethyltransferase;5,10-methylenetetrahydrofolate:glycine hydroxymethyltransferase | L-serine + THF-GLU-N ⇌ glycine + METHYLENE-THF-GLU-N + H2O | system | 2.1.2.1 | XP_001655450.2 or XP_001655451.2 or XP_021697775.1 or XP_021697792.1 | -
MNXR115909: aminomethyltransferase | AMINOMETHYLDIHYDROLIPOYL-GCVH + THF-GLU-N ⇌ ammonium + DIHYDROLIPOYL-GCVH + METHYLENE-THF-GLU-N | system | 2.1.2.10 | XP_001660716.2 | -
MNXR95695: 5-aminolevulinate synthase | glycine + H+ + succinyl-CoA → 5-aminolevulinate + CO2 + CoA | system | 2.3.1.37 | XP_001658653.1 or XP_021710500.1 or XP_021710501.1 | -
MNXR115908: glycine decarboxylase;glycine dehydrogenase | glycine + PROTEIN-LIPOYLLYSINE + H+ ⇌ AMINOMETHYLDIHYDROLIPOYL-GCVH + CO2 | system | 1.4.4.2 | XP_001648761.2 | -
MNXR100391: glycine-sarcosine methyltransferase;glycine methyltransferase | glycine + S-adenosyl-L-methionine → S-adenosyl-L-homocysteine + H+ + sarcosine | system | 2.1.1.20 | XP_001662871.1 or XP_021707256.1 | -
MNXR123876: sarcosine dehydrogenase | ETF-Oxidized + H+ + sarcosine + H2O → ETF-Reduced + formaldehyde + glycine | system | 1.5.8.3 | XP_001650030.2 or XP_021697632.1 or XP_021704323.1 or XP_021704324.1 | -
MNXR188139: 2-amino-3-ketobutyrate coenzyme A ligase;2-amino-3-ketobutyrate CoA ligase | acetyl-CoA + glycine ⇌ L-2-amino-3-oxobutanoate + CoA | system | 2.3.1.29 | XP_001662406.2 | -
MNXR104834: L-allo-threonine aldolase | L-allo-threonine ⇌ acetaldehyde + glycine | system | 4.1.2.48, 4.1.2.49 | XP_001651472.2 | -
MNXR97021: cystathionine beta-synthase | L-homocysteine + L-serine ⇌ L-cystathionine + H2O | system | 4.2.1.22 | XP_001659242.1 or XP_021706525.1 | -
MNXR97012: cystathionine gamma-lyase | L-cystathionine + H2O → 2-oxobutanoate + ammonium + L-cysteine | system | 4.4.1.1 | XP_001648394.2 | -
MNXR104504: serine--pyruvate aminotransferase;serine-pyruvate aminotransferase | pyruvate + L-serine ⇌ L-alanine + hydroxypyruvate | system | 2.6.1.51 | XP_001656924.2 or XP_001660875.1 or XP_021705374.1 | -
MNXR115974: hydroxypyruvate reductase;hydroxypyruvate oxidoreductase;hydroxypyruvate reductase Me | (R)-glycerate + NAD-P-OR-NOP ⇌ NADH-P-OR-NOP + hydroxypyruvate + H+ | system | 1.1.1.81 | XP_001649337.1 or XP_001653924.1 or XP_021701381.1 or XP_021701382.1 | -
MNXR104339: serine deaminase;L-serine ammonia-lyase;L-serine deaminase;L-serine dehydratase | L-serine → ammonium + pyruvate | system | 4.3.1.17 | XP_001663947.1 or XP_001663948.2 or XP_021707594.1 or XP_021707595.1 or XP_021707596.1 | -
MNXR146502: L-threonine deaminase;threonine dehydratase;L-threonine ammonia-lyase | L-threonine → 2-oxobutanoate + ammonium | system | 4.3.1.19 | XP_001663947.1 or XP_001663948.2 or XP_021707594.1 or XP_021707595.1 or XP_021707596.1 | -
MNXR107034: 3-phosphoglycerate phosphatase;3-phospho-D-glycerate phosphatase | 3-phospho-D-glycerate + H2O → (R)-glycerate + phosphate | system | 3.1.3.38 | XP_021695477.1 | -

Genes: XP_001650713.1, XP_001662710.2, XP_001648394.2, XP_001648300.1, XP_001648302.1, XP_001659813.2, XP_001661923.2, XP_021710647.1, XP_021710648.1, XP_021710649.1, XP_021710650.1, XP_021710651.1, XP_021710652.1, XP_001658653.1, XP_021710500.1, XP_021710501.1, XP_001655664.1, XP_021706268.1, XP_021706274.1, XP_021712728.1, XP_021695477.1, XP_001663947.1, XP_001663948.2, XP_021707594.1, XP_021707595.1, XP_021707596.1, XP_001655450.2, XP_001655451.2, XP_021697775.1, XP_021697792.1, XP_001659242.1, XP_021706525.1, XP_001649337.1, XP_001653924.1, XP_021701381.1, XP_021701382.1, XP_001656924.2, XP_001660875.1, XP_021705374.1, XP_001648761.2, XP_001660716.2, XP_001662871.1, XP_021707256.1, XP_001662406.2, XP_001651472.2, XP_001650030.2, XP_021697632.1, XP_021704323.1, XP_021704324.1